Inositol phosphate metabolism - Salmonella enterica subsp. enterica serovar Typhimurium D23580
KEGG pathway sev00562
Organism: Salmonella enterica subsp. enterica serovar Typhimurium D23580 (Prokaryotes > Bacteria > Enterobacteria > Salmonella)
Derived from the reference map by orthology, which does not show that the pathway is active here.
Only part of this genome's gene assignments is listed here.
Class: Metabolism > Carbohydrate metabolism

## Reactions
- 1D-myo-Inositol 3-phosphate => myo-Inositol. 1D-myo-Inositol 3-phosphate + H2O <=> myo-Inositol + Orthophosphate (R01187, EC 3.1.3.25). Catalysed by myo-inositol-1(or 4)-monophosphatase: STMMW_25631.
- Inositol 1-phosphate => myo-Inositol. Inositol 1-phosphate + H2O <=> myo-Inositol + Orthophosphate (R01185, EC 3.1.3.25). Catalysed by myo-inositol-1(or 4)-monophosphatase: STMMW_25631.
- myo-Inositol <=> 2,4,6/3,5-Pentahydroxycyclohexanone. myo-Inositol + NAD+ <=> 2,4,6/3,5-Pentahydroxycyclohexanone + NADH + H+ (R01183, EC 1.1.1.18). Catalysed by myo-inositol 2-dehydrogenase / D-chiro-inositol 1-dehydrogenase: STMMW_43691, STMMW_43751.
- 2,4,6/3,5-Pentahydroxycyclohexanone <=> 3D-3,5/4-Trihydroxycyclohexane-1,2-dione. 2,4,6/3,5-Pentahydroxycyclohexanone <=> 3D-3,5/4-Trihydroxycyclohexane-1,2-dione + H2O (R02782, EC 4.2.1.44). Catalysed by inosose dehydratase: STMMW_43681.
- 3D-3,5/4-Trihydroxycyclohexane-1,2-dione => 5-Deoxy-D-glucuronate. 3D-3,5/4-Trihydroxycyclohexane-1,2-dione + H2O <=> 5-Deoxy-D-glucuronate (R08603, EC 3.7.1.22). Catalysed by 3D-(3,5/4)-trihydroxycyclohexane-1,2-dione acylhydrolase (decyclizing): STMMW_43741.
- 5-Deoxy-D-glucuronate <=> 2-Deoxy-5-keto-D-gluconic acid (R08503, EC 5.3.1.30). Catalysed by 5-deoxy-glucuronate isomerase: STMMW_43641.
- 2-Deoxy-5-keto-D-gluconic acid => 2-Deoxy-5-keto-D-gluconic acid 6-phosphate. 2-Deoxy-5-keto-D-gluconic acid + ATP <=> 2-Deoxy-5-keto-D-gluconic acid 6-phosphate + ADP (R05661, EC 2.7.1.92). Catalysed by 5-dehydro-2-deoxygluconokinase: STMMW_43731.
- 3-Oxopropanoate => Acetyl-CoA. 3-Oxopropanoate + CoA + NAD+ <=> Acetyl-CoA + CO2 + NADH + H+ (R00705, EC 1.2.1.18, 1.2.1.27). Catalysed by malonate-semialdehyde dehydrogenase (acetylating) / methylmalonate-semialdehyde dehydrogenase: STMMW_43651.
- 3-Oxopropanoate => Acetyl-CoA. 3-Oxopropanoate + CoA + NADP+ <=> Acetyl-CoA + CO2 + NADPH + H+ (R00706, EC 1.2.1.18). Catalysed by malonate-semialdehyde dehydrogenase (acetylating) / methylmalonate-semialdehyde dehydrogenase: STMMW_43651.
- Glycerone phosphate => D-Glyceraldehyde 3-phosphate. D-Glyceraldehyde 3-phosphate <=> Glycerone phosphate (R01015, EC 5.3.1.1). Catalysed by triosephosphate isomerase (TIM): STMMW_40461.
- myo-Inositol 4-phosphate => myo-Inositol. myo-Inositol 4-phosphate + H2O <=> myo-Inositol + Orthophosphate (R01186, EC 3.1.3.25). Catalysed by myo-inositol-1(or 4)-monophosphatase: STMMW_25631.
- 1D-chiro-Inositol <=> 1-Keto-D-chiro-inositol. 1D-chiro-Inositol + NAD+ <=> 1-Keto-D-chiro-inositol + NADH + H+ (R09951, EC 1.1.1.369). Catalysed by myo-inositol 2-dehydrogenase / D-chiro-inositol 1-dehydrogenase: STMMW_43691, STMMW_43751.
- 1-Keto-D-chiro-inositol <=> 2,4,6/3,5-Pentahydroxycyclohexanone (R09952, EC 5.3.99.11). Catalysed by 2-keto-myo-inositol isomerase: STMMW_43711, STMMW_43771.
